AGORA2 Clostridioides difficile 050 P50 2011: Methane metabolism
Organism: Clostridioides difficile 050 P50 2011
3 reactions and 3 genes.

1. 6-phospho-3-hexuloisomerase (6P3HXI), EC 5.3.1.27
   D-arabino-6-Phospho-hex-3-ulose ⇌ D-Fructose 6-phosphate  (cytosol)
   Genes: WP_022618581.1 or HMPREF1123_RS18335

2. alpha,beta-Dihydroxyethyl-TPP:formaldehyde glycolaldehydetransferase (FALDGAT)
   alpha,beta-Dihydroxyethyl-ThDP + formaldehyde ⇌ glycerone + H+ + Thiamine diphosphate  (cytosol)
   Genes: WP_003428404.1

3. D-Xylulose-5-phosphate:formaldehyde glycolaldehydetransferase (X5PGAT)
   formaldehyde + D-xylulose 5-phosphate(2-) ⇌ glycerone + Glyceraldehyde 3-phosphate  (cytosol)
   Genes: WP_003428404.1

Genes: WP_022618581.1, HMPREF1123_RS18335, WP_003428404.1